One subsystem of GCF_022693565.1 (pascalaldo/bigg_models_data), a genome-scale metabolic model of an organism or community that the file does not name: 6 reactions and 5 genes.
The model file names no subsystems; reactions are grouped by the subsystem or pathway that their identifiers have in BiGG, VMH, KEGG or MetaCyc, so a group may be only a fragment of its pathway.

reaction | equation | compartment | EC | gene rule | PMID
Folate reductase | Folate + Nicotinamide adenine dinucleotide phosphate - reduced + H+ → 7,8-Dihydrofolate + Nicotinamide adenine dinucleotide phosphate | cytosol | 1.5.1.3 | CLOINNGCF_022693565_00845 | -
Formate-tetrahydrofolate ligase | ATP + Formate + 5,6,7,8-Tetrahydrofolate → 10-Formyltetrahydrofolate + ADP + Phosphate | cytosol | 6.3.4.3 | CLOINNGCF_022693565_04215 or CLOINNGCF_022693565_15555 | -
Methenyltetrahydrofolate cyclohydrolase | H2O + 5,10-Methenyltetrahydrofolate ⇌ 10-Formyltetrahydrofolate + H+ | cytosol | 1.5.1.15, 3.5.4.9 | CLOINNGCF_022693565_04215 or CLOINNGCF_022693565_15555 | -
Glycolaldehyde dehydrogenase | Glycolaldehyde + H2O + Nicotinamide adenine dinucleotide → Glycolate + 2 H+ + Nicotinamide adenine dinucleotide - reduced | cytosol | 1.2.1.21 | CLOINNGCF_022693565_02575 | -
Methylenetetrahydrofolate dehydrogenase (NADP) | 5,10-Methylenetetrahydrofolate + Nicotinamide adenine dinucleotide phosphate ⇌ 5,10-Methenyltetrahydrofolate + Nicotinamide adenine dinucleotide phosphate - reduced | cytosol | 1.5.1.5 | CLOINNGCF_022693565_04215 | -
5 10 methylenetetrahydrofolatereductase  NADPH | 2 H+ + 5,10-Methylenetetrahydrofolate + Nicotinamide adenine dinucleotide phosphate - reduced → 5-Methyltetrahydrofolate + Nicotinamide adenine dinucleotide phosphate | cytosol | 1.5.1.20 | CLOINNGCF_022693565_09830 | -

Subsystem: Folate Metabolism